One subsystem of bin_007 (David-Lee86/min-com-choc), a genome-scale metabolic model of an organism or community that the file does not name: 4 reactions and 6 genes.

1. Carbon-dioxide:L-glutamine amido-ligase (ADP-forming,
   2 ATP + L-glutamine + hydrogencarbonate + H2O -> L-glutamate + carbamoyl phosphate + 2 ADP + phosphate + 2 H+  (cytosol)
   Genes: (bin_007_contig28_279034_281811_+) or (bin_007_contig28_277439_278566_+)

2. ornithine carbamoyltransferase
   L-ornithine + carbamoyl phosphate <-> H+ + L-citrulline + phosphate  (cytosol)
   Genes: bin_007_contig14_406964_407770_+

3. L-Citrulline:L-aspartate ligase (AMP-forming)
   L-aspartate + L-citrulline + ATP -> H+ + L-arginino-succinate + diphosphate + AMP  (cytosol)
   Genes: bin_007_contig14_408905_410101_+

4. N-(L-Argininosuccinate) arginie-lyase
   L-arginino-succinate -> L-arginine + fumarate  (cytosol)
   Genes: (bin_007_contig14_416507_416959_+) or (bin_007_contig14_415693_416625_+)

Subsystem: L-arginine biosynthesis I (via L-ornithine)